AGORA2 Escherichia coli PA5: Fructose and mannose metabolism
Organism: Escherichia coli PA5
19 reactions and 22 genes.

- D-Fructose 1-phosphate <-> Dihydroxyacetone phosphate + D-Glyceraldehyde in the cytosol. D-Fructose 1-Phosphate D-Glyceraldehyde-3-Phosphate-Lyase (EC 4.1.2.13), encoded by ECPA5_RS07505. Rhea 30854; KEGG R02568; MetaNetX MNXR99460.
- L-Fuculose 1-phosphate <-> Dihydroxyacetone phosphate + (S)-lactaldehyde in the cytosol. L-fuculose 1-phosphate aldolase (EC 4.1.2.17), encoded by ECPA5_RS08145. MetaNetX MNXR82812.
- L-Rhamnulose 1-phosphate <-> Dihydroxyacetone phosphate + (S)-lactaldehyde in the cytosol. Rhamnulose-1-phosphate aldolase (EC 4.1.2.19), encoded by ECPA5_RS02560. MetaNetX MNXR84117.
- L-fucose <-> L-fuculose in the cytosol. L-fucose isomerase (EC 5.3.1.25), encoded by ECPA5_RS08135. MetaNetX MNXR2192.
- ATP + L-fuculose -> ADP + L-Fuculose 1-phosphate + H+ in the cytosol. L-fuculokinase (EC 2.7.1.51), encoded by ECPA5_RS08130. MetaNetX MNXR2193.
- ATP + D-Mannose -> ADP + H+ + D-Mannose 6-phosphate in the cytosol. Hexokinase (D-Mannose:ATP) (EC 2.7.1.1, 2.7.1.7), no gene assigned. Rhea 11031; KEGG R01326; MetaNetX MNXR95795.
- D-Mannose 6-phosphate <-> D-Fructose 6-phosphate in the cytosol. Mannose-6-Phosphate Isomerase (EC 5.3.1.8), encoded by ECPA5_RS14585 or ECPA5_RS11935 or ECPA5_RS12015. KEGG R01819; MetaNetX MNXR101382.
- D-Mannitol 1-phosphate + NAD+ <-> D-Fructose 6-phosphate + H+ + NADH in the cytosol. mannitol-1-phosphate 5-dehydrogenase (EC 1.1.1.17), encoded by ECPA5_RS04190. MetaNetX MNXR83262.
- NAD+ + D-Sorbitol 6-phosphate <-> D-Fructose 6-phosphate + H+ + NADH in the cytosol. sorbitol-6-phosphate dehydrogenase (EC 1.1.1.140), encoded by ECPA5_RS01955 or ECPA5_RS08625. MetaNetX MNXR84172.
- D-Mannose 1-phosphate <-> D-Mannose 6-phosphate in the cytosol. Phosphomannomutase (EC 5.4.2.8), encoded by ECPA5_RS11940 or ECPA5_RS12020. Rhea 11143; KEGG R01818; MetaNetX MNXR101729.
- GDP + H+ + D-Mannose 1-phosphate -> GDP-alpha-D-mannose(2-) + phosphate in the cytosol. Mannose-1-Phosphate Guanylyltransferase (GDP) (EC 2.7.7.22), encoded by ECPA5_RS12015 or ECPA5_RS11935. Rhea 12908; KEGG R00883; MetaNetX MNXR101376.
- GDP-alpha-D-mannose(2-) -> GDP-4-dehydro-6-deoxy-alpha-D-mannose(2-) + H2O in the cytosol. GDP-D-Mannose Dehydratase (EC 4.2.1.47), encoded by ECPA5_RS11915 or ECPA5_RS12000. Rhea 23823; KEGG R00888; MetaNetX MNXR100377.
- GDP-4-dehydro-6-deoxy-alpha-D-mannose(2-) + H+ + NADPH -> GDP-L-fucose(2-) + NADP+ in the cytosol. GDP-L-Fucose Synthase (EC 1.1.1.271), encoded by ECPA5_RS12005 or ECPA5_RS11920. Rhea 18888; KEGG R05692; MetaNetX MNXR100108.
- H2O + mannotriose (beta-1,4) <-> D-Galactose + Melibiose in the cytosol. Alpha-galactosidase (EC 3.2.1.22), encoded by ECPA5_RS01455. MetaNetX MNXR79744.
- L-Rhamnose <-> L-Rhamnulose in the cytosol. L-rhamnose isomerase (EC 5.3.1.14), encoded by ECPA5_RS02555. MetaNetX MNXR4630.
- ATP + L-Rhamnulose -> ADP + H+ + L-Rhamnulose 1-phosphate in the cytosol. rhamnulokinase (EC 2.7.1.5), encoded by ECPA5_RS02550. MetaNetX MNXR4631.
- NADPH + L-Sorbose 1-phosphate <-> NADP+ + D-Sorbitol 6-phosphate in the cytosol. L-sorbose 1-phosphate reductase (EC 1.1.1.-), encoded by ECPA5_RS01980. MetaNetX MNXR59462.
- D-glucose <-> D-Fructose in the cytosol. xylose isomerase (EC 5.3.1.5), encoded by ECPA5_RS04315. MetaNetX MNXR93649.
- ATP + D-Fructose -> ADP + D-Fructose 6-phosphate + H+ in the cytosol. Hexokinase (D-Fructose:ATP) (EC 2.7.1.1, 2.7.1.4), no gene assigned. KEGG R00867; MetaNetX MNXR100614.